pcSecPichia (edkerk/pcSecYeastSpecies): Transport (part 15 of 31)
Organism: Komagataella phaffii GS115
6203 reactions and 186 genes.
The model file names no subsystems; reactions are grouped by the subsystem or pathway that their identifiers have in BiGG, VMH, KEGG or MetaCyc, so a group may be only a fragment of its pathway.

- PAS_chr2-2_0044_mature [endoplasmic reticulum] => PAS_chr2-2_0044_folding [endoplasmic reticulum membrane]. PAS_chr2-2_0044_mature_GLER3_final demand, no gene assigned.
- PAS_chr2-2_0044_folding [endoplasmic reticulum membrane] => DASYNm_PP_no_1_fwd_complex [cytoplasm]. DASYNm_PP_no_1_fwd_complex_formation, no gene assigned.
- PAS_chr2-2_0044_folding [endoplasmic reticulum membrane] => DASYNm_PP_no_1_rvs_complex [cytoplasm]. DASYNm_PP_no_1_rvs_complex_formation, no gene assigned.
- PAS_chr2-2_0044_folding [endoplasmic reticulum membrane] => DASYN_PP_no_1_fwd_complex [cytoplasm]. DASYN_PP_no_1_fwd_complex_formation, no gene assigned.
- PAS_chr2-2_0044_folding [endoplasmic reticulum membrane] => DASYN_PP_no_1_rvs_complex [cytoplasm]. DASYN_PP_no_1_rvs_complex_formation, no gene assigned.
- 12 H2O [cytoplasm] + 12 ATP [cytoplasm] + PAS_chr2-2_0048_translocate_3 [cytoplasm] => 12 H+ [cytoplasm] + 12 Phosphate [cytoplasm] + 12 ADP [cytoplasm] + PAS_chr2-2_0048 [endoplasmic reticulum]. PAS_chr2-2_0048_Post_translation_PSTA_sec_BIP_NEFS_complex, no gene assigned.
- H2O [cytoplasm] + PAS_chr2-2_0048_translocate_3 [cytoplasm] => PAS_chr2-2_0048 [endoplasmic reticulum] + PAS_chr2-2_0048_sp [endoplasmic reticulum]. PAS_chr2-2_0048_Signal peptidase, no gene assigned.
- PAS_chr2-2_0048_sp [endoplasmic reticulum] => PAS_chr2-2_0048_sp [cytoplasm]. PAS_chr2-2_0048_export sp to cytosol, no gene assigned.
- 8 Ubiquitin_for_Transfer [cytoplasm] + PAS_chr2-2_0048_DSB_OG_M1_misf_G5 [endoplasmic reticulum] => 8 Ubiquitin [cytoplasm] + PAS_chr2-2_0048_DSB_OG_M1_misf_G6 [cytoplasm]. PAS_chr2-2_0048_DSB_OG_M1_Survaliancecplx formation of misfoled protein_Yos9p_Hrd1p_Hrd3p, no gene assigned.
- PAS_chr2-2_0048_DSB_OG_M1_misf_G6 [cytoplasm] => D-Mannose [endoplasmic reticulum] + PAS_chr2-2_0048_misfolding [cytoplasm]. PAS chr2-2 0048 DSB OG M1 ERAD sec Dsk2p Rad23p Png1p Uba1p complex, no gene assigned.
- PAS_chr2-2_0048_DSB_OG_M1_COP_coated [endoplasmic reticulum] => PAS_chr2-2_0048_DSB_OG_M1_COP_coated [cytoplasm]. PAS_chr2-2_0048_DSB_OG_M1_COPII_common_ERGLA_Sec12p_Sar1p_Sec23p_Sec24p_Erv29p COPII formation, no gene assigned.
- H2O [cytoplasm] + GTP [cytoplasm] + PAS_chr2-2_0048_DSB_OG_M1_COP_coated [cytoplasm] => H+ [cytoplasm] + Phosphate [cytoplasm] + GDP [cytoplasm] + PAS_chr2-2_0048_DSB_OG_M1 [Golgi]. PAS_chr2-2_0048_DSB_OG_M1_COPII_common_ERGLA_Ypt1p_Uso1p_Bet3p_Bet5p_Trs20p_Trs23p_Trs31p_Trs33p COPII fusion, no gene assigned.
- PAS_chr2-2_0048_DSB_OG_M1_GOG_G1_mature [Golgi] => PAS_chr2-2_0048_folding [mitochondrion]. PAS chr2-2 0048 DSB OG M1 GOG G1 mature transportFromGolgiToOthercompartment, no gene assigned.
- PAS_chr2-2_0048_folding [mitochondrion] => AKGDam_no_2_fwd_complex [cytoplasm]. AKGDam_no_2_fwd_complex_formation, no gene assigned.
- PAS_chr2-2_0048_folding [mitochondrion] => AKGDam_no_2_rvs_complex [cytoplasm]. AKGDam_no_2_rvs_complex_formation, no gene assigned.
- PAS_chr2-2_0048_folding [mitochondrion] => GCC2am_no_2_fwd_complex [cytoplasm]. GCC2am_no_2_fwd_complex_formation, no gene assigned.
- PAS_chr2-2_0048_folding [mitochondrion] => GCC2am_no_2_rvs_complex [cytoplasm]. GCC2am_no_2_rvs_complex_formation, no gene assigned.
- PAS_chr2-2_0048_folding [mitochondrion] => GCC2cm_no_2_fwd_complex [cytoplasm]. GCC2cm_no_2_fwd_complex_formation, no gene assigned.
- PAS_chr2-2_0048_folding [mitochondrion] => GCC2cm_no_2_rvs_complex [cytoplasm]. GCC2cm_no_2_rvs_complex_formation, no gene assigned.
- PAS_chr2-2_0048_folding [mitochondrion] => GLYCLm_no_2_fwd_complex [cytoplasm]. GLYCLm_no_2_fwd_complex_formation, no gene assigned.
- PAS_chr2-2_0048_folding [mitochondrion] => GCC2bim_no_2_fwd_complex [cytoplasm]. GCC2bim_no_2_fwd_complex_formation, no gene assigned.
- PAS_chr2-2_0048_folding [mitochondrion] => AKGDbm_no_2_fwd_complex [cytoplasm]. AKGDbm_no_2_fwd_complex_formation, no gene assigned.
- PAS_chr2-2_0048_folding [mitochondrion] => GCCam_no_2_fwd_complex [cytoplasm]. GCCam_no_2_fwd_complex_formation, no gene assigned.
- PAS_chr2-2_0048_folding [mitochondrion] => GCCam_no_2_rvs_complex [cytoplasm]. GCCam_no_2_rvs_complex_formation, no gene assigned.
- PAS_chr2-2_0048_folding [mitochondrion] => GCCbim_no_2_fwd_complex [cytoplasm]. GCCbim_no_2_fwd_complex_formation, no gene assigned.
- PAS_chr2-2_0048_folding [mitochondrion] => GCCcm_no_2_fwd_complex [cytoplasm]. GCCcm_no_2_fwd_complex_formation, no gene assigned.
- PAS_chr2-2_0048_folding [mitochondrion] => GCCcm_no_2_rvs_complex [cytoplasm]. GCCcm_no_2_rvs_complex_formation, no gene assigned.
- PAS_chr2-2_0048_folding [mitochondrion] => PDHcm_no_2_fwd_complex [cytoplasm]. PDHcm_no_2_fwd_complex_formation, no gene assigned.
- 7 H2O [cytoplasm] + 7 ATP [cytoplasm] + PAS_chr2-2_0063_translocate_3 [cytoplasm] => 7 H+ [cytoplasm] + 7 Phosphate [cytoplasm] + 7 ADP [cytoplasm] + PAS_chr2-2_0063 [endoplasmic reticulum]. PAS_chr2-2_0063_Post_translation_PSTA_sec_BIP_NEFS_complex, no gene assigned.
- H2O [cytoplasm] + PAS_chr2-2_0063_translocate_3 [cytoplasm] => PAS_chr2-2_0063 [endoplasmic reticulum] + PAS_chr2-2_0063_sp [endoplasmic reticulum]. PAS_chr2-2_0063_Signal peptidase, no gene assigned.
- PAS_chr2-2_0063_sp [endoplasmic reticulum] => PAS_chr2-2_0063_sp [cytoplasm]. PAS_chr2-2_0063_export sp to cytosol, no gene assigned.
- 8 Ubiquitin_for_Transfer [cytoplasm] + PAS_chr2-2_0063_misf_G5 [endoplasmic reticulum] => 8 Ubiquitin [cytoplasm] + PAS_chr2-2_0063_misf_G6 [cytoplasm]. PAS_chr2-2_0063_ERADM_sec_Sbh1p_Sss1p_Ssh1p_Cdc48p_Ubx2p_Ufd1p_Npl4p_complex, no gene assigned.
- PAS_chr2-2_0063_COP_coated [endoplasmic reticulum] => PAS_chr2-2_0063_COP_coated [cytoplasm]. PAS_chr2-2_0063_COPII_common_ERGLA_Sec12p_Sar1p_Sec23p_Sec24p_Erv29p COPII formation, no gene assigned.
- H2O [cytoplasm] + GTP [cytoplasm] + PAS_chr2-2_0063_COP_coated [cytoplasm] => H+ [cytoplasm] + Phosphate [cytoplasm] + GDP [cytoplasm] + PAS_chr2-2_0063 [Golgi]. PAS_chr2-2_0063_COPII_common_ERGLA_Ypt1p_Uso1p_bug1p_Bet3p_Bet5p_Trs20p_Trs23p_Trs31p_Trs33p COPII fusion, no gene assigned.
- 2 H2O [cytoplasm] + 2 GTP [cytoplasm] + PAS_chr2-2_0063_mature [Golgi] => 2 H+ [cytoplasm] + 2 Phosphate [cytoplasm] + 2 GDP [cytoplasm] + PAS_chr2-2_0063_mature_COPI_G1 [cytoplasm]. PAS chr2-2 0063 mature GLER COPI formation Arf1p Gea2p Rer1p Erd2p Cop1p Sec26p Sec27p Sec21p Ret2p Sec28p Ret3p, no gene assigned.
- PAS_chr2-2_0063_mature_COPI_G1 [cytoplasm] => PAS_chr2-2_0063_mature [endoplasmic reticulum]. PAS chr2-2 0063 mature GLER COPI uncoating and fission Rer1p Ret2p Cop1p Sec27p Sec21p Bet1p, no gene assigned.
- PAS_chr2-2_0063_mature [endoplasmic reticulum] => PAS_chr2-2_0063_folding [endoplasmic reticulum membrane]. PAS_chr2-2_0063_mature_GLER3_final demand, no gene assigned.
- PAS_chr2-2_0063_folding [endoplasmic reticulum membrane] => ADHAPR_PP_no_1_fwd_complex [cytoplasm]. ADHAPR_PP_no_1_fwd_complex_formation, no gene assigned.
- 12 H2O [cytoplasm] + 12 ATP [cytoplasm] + PAS_chr2-2_0065_translocate_3 [cytoplasm] => 12 H+ [cytoplasm] + 12 Phosphate [cytoplasm] + 12 ADP [cytoplasm] + PAS_chr2-2_0065 [endoplasmic reticulum]. PAS_chr2-2_0065_Post_translation_PSTA_sec_BIP_NEFS_complex, no gene assigned.
- H2O [cytoplasm] + PAS_chr2-2_0065_translocate_3 [cytoplasm] => PAS_chr2-2_0065 [endoplasmic reticulum] + PAS_chr2-2_0065_sp [endoplasmic reticulum]. PAS_chr2-2_0065_Signal peptidase, no gene assigned.
- PAS_chr2-2_0065_sp [endoplasmic reticulum] => PAS_chr2-2_0065_sp [cytoplasm]. PAS_chr2-2_0065_export sp to cytosol, no gene assigned.
- 8 Ubiquitin_for_Transfer [cytoplasm] + PAS_chr2-2_0065_misf_G5 [endoplasmic reticulum] => 8 Ubiquitin [cytoplasm] + PAS_chr2-2_0065_misf_G6 [cytoplasm]. PAS_chr2-2_0065_Survaliancecplx formation of misfoled protein_Yos9p_Hrd1p_Hrd3p, no gene assigned.
- PAS_chr2-2_0065_COP_coated [endoplasmic reticulum] => PAS_chr2-2_0065_COP_coated [cytoplasm]. PAS_chr2-2_0065_COPII_common_ERGLA_Sec12p_Sar1p_Sec23p_Sec24p_Erv29p COPII formation, no gene assigned.
- H2O [cytoplasm] + GTP [cytoplasm] + PAS_chr2-2_0065_COP_coated [cytoplasm] => H+ [cytoplasm] + Phosphate [cytoplasm] + GDP [cytoplasm] + PAS_chr2-2_0065 [Golgi]. PAS_chr2-2_0065_COPII_common_ERGLA_Ypt1p_Uso1p_bug1p_Bet3p_Bet5p_Trs20p_Trs23p_Trs31p_Trs33p COPII fusion, no gene assigned.
- 4 H2O [cytoplasm] + 4 GTP [cytoplasm] + PAS_chr2-2_0065_mature [Golgi] => 4 H+ [cytoplasm] + 4 Phosphate [cytoplasm] + 4 GDP [cytoplasm] + PAS_chr2-2_0065_folding [vacuolar membrane]. PAS_chr2-2_0065_mature_Direct vacuol transit pathway_Apl6p_Aps3p_Apm3p_Apl5p_Vam3p_Clc1p_Chc1p_Arf1p_Swa2p_Vps1p, no gene assigned.
- PAS_chr2-2_0065_folding [vacuolar membrane] => NFORTYRt_no_1_fwd_complex [cytoplasm]. NFORTYRt_no_1_fwd_complex_formation, no gene assigned.
- H2O [cytoplasm] + PAS_chr2-2_0076_translocate_3 [cytoplasm] => PAS_chr2-2_0076 [endoplasmic reticulum] + PAS_chr2-2_0076_sp [endoplasmic reticulum]. PAS_chr2-2_0076 Signal peptidase, no gene assigned.
- PAS_chr2-2_0076_sp [endoplasmic reticulum] => PAS_chr2-2_0076_sp [cytoplasm]. PAS_chr2-2_0076_export sp to cytosol, no gene assigned.
- 8 Ubiquitin_for_Transfer [cytoplasm] + PAS_chr2-2_0076_M9_misf_G5 [endoplasmic reticulum] => 8 Ubiquitin [cytoplasm] + PAS_chr2-2_0076_M9_misf_G6 [cytoplasm]. PAS chr2-2 0076 M9 ERADM sec Sbh1p Sss1p Ssh1p Cdc48p Ubx2p Ufd1p Npl4p complex, no gene assigned.
- PAS_chr2-2_0076_M9_misf_G6 [cytoplasm] => 6 N-Acetyl-D-glucosamine 1-phosphate [cytoplasm] + 21 D-Mannose [endoplasmic reticulum] + PAS_chr2-2_0076_misfolding [cytoplasm]. PAS chr2-2 0076 M9 ERAD sec Dsk2p Rad23p Png1p Uba1p complex, no gene assigned.
- PAS_chr2-2_0076_M8_COP_coated [endoplasmic reticulum] => PAS_chr2-2_0076_M8_COP_coated [cytoplasm]. PAS_chr2-2_0076_M8_COPII_common_ERGLA_Sec12p_Sar1p_Sec23p_Sec24p_Erv29p COPII formation, no gene assigned.
- H2O [cytoplasm] + GTP [cytoplasm] + PAS_chr2-2_0076_M8_COP_coated [cytoplasm] => H+ [cytoplasm] + Phosphate [cytoplasm] + GDP [cytoplasm] + PAS_chr2-2_0076_M8 [Golgi]. PAS_chr2-2_0076_M8_COPII_common_ERGLA_Ypt1p_Uso1p_bug1p_Bet3p_Bet5p_Trs20p_Trs23p_Trs31p_Trs33p COPII fusion, no gene assigned.
- 2 H2O [cytoplasm] + 2 GTP [cytoplasm] + PAS_chr2-2_0076_M8_GNG_G4_mature [Golgi] => 2 H+ [cytoplasm] + 2 Phosphate [cytoplasm] + 2 GDP [cytoplasm] + PAS_chr2-2_0076_M8_GNG_G4_mature_COPI_G1 [cytoplasm]. PAS chr2-2 0076 M8 GNG G4 mature GLER COPI formation Arf1p Gea2p Rer1p Erd2p Cop1p Sec26p Sec27p Sec21p Ret2p Sec28p Ret3p, no gene assigned.
- PAS_chr2-2_0076_M8_GNG_G4_mature_COPI_G1 [cytoplasm] => PAS_chr2-2_0076_mature [endoplasmic reticulum]. PAS chr2-2 0076 M8 GNG G4 mature GLER COPI uncoating and fission Rer1p Ret2p Cop1p Sec27p Sec21p Bet1p, no gene assigned.
- PAS_chr2-2_0076_mature [endoplasmic reticulum] => PAS_chr2-2_0076_folding [endoplasmic reticulum membrane]. PAS_chr2-2_0076_M8_GNG_G4_mature_GLER3_final demand, no gene assigned.
- PAS_chr2-2_0076_folding [endoplasmic reticulum membrane] => M4BET2er_no_1_fwd_complex [cytoplasm]. M4BET2er_no_1_fwd_complex_formation, no gene assigned.
- PAS_chr2-2_0076_folding [endoplasmic reticulum membrane] => M4BET2er_no_1_rvs_complex [cytoplasm]. M4BET2er_no_1_rvs_complex_formation, no gene assigned.
- 13 H2O [cytoplasm] + 13 ATP [cytoplasm] + PAS_chr2-2_0084_translocate_3 [cytoplasm] => 13 H+ [cytoplasm] + 13 Phosphate [cytoplasm] + 13 ADP [cytoplasm] + PAS_chr2-2_0084 [endoplasmic reticulum]. PAS_chr2-2_0084_Post_translation_PSTA_sec_BIP_NEFS_complex, no gene assigned.
- H2O [cytoplasm] + PAS_chr2-2_0084_translocate_3 [cytoplasm] => PAS_chr2-2_0084 [endoplasmic reticulum] + PAS_chr2-2_0084_sp [endoplasmic reticulum]. PAS_chr2-2_0084_Signal peptidase, no gene assigned.
- PAS_chr2-2_0084_sp [endoplasmic reticulum] => PAS_chr2-2_0084_sp [cytoplasm]. PAS_chr2-2_0084_export sp to cytosol, no gene assigned.
- 8 Ubiquitin_for_Transfer [cytoplasm] + PAS_chr2-2_0084_OG_M1_M9_misf_G5 [endoplasmic reticulum] => 8 Ubiquitin [cytoplasm] + PAS_chr2-2_0084_OG_M1_M9_misf_G6 [cytoplasm]. PAS chr2-2 0084 OG M1 M9 ERADM sec Sbh1p Sss1p Ssh1p Cdc48p Ubx2p Ufd1p Npl4p complex, no gene assigned.
- PAS_chr2-2_0084_OG_M1_M9_misf_G6 [cytoplasm] => 6 N-Acetyl-D-glucosamine 1-phosphate [cytoplasm] + 22 D-Mannose [endoplasmic reticulum] + PAS_chr2-2_0084_misfolding [cytoplasm]. PAS chr2-2 0084 OG M1 M9 ERAD sec Dsk2p Rad23p Png1p Uba1p complex, no gene assigned.
- PAS_chr2-2_0084_OG_M1_M8_COP_coated [endoplasmic reticulum] => PAS_chr2-2_0084_OG_M1_M8_COP_coated [cytoplasm]. PAS_chr2-2_0084_OG_M1_M8_COPII_common_ERGLA_Sec12p_Sar1p_Sec23p_Sec24p_Erv29p COPII formation, no gene assigned.
- H2O [cytoplasm] + GTP [cytoplasm] + PAS_chr2-2_0084_OG_M1_M8_COP_coated [cytoplasm] => H+ [cytoplasm] + Phosphate [cytoplasm] + GDP [cytoplasm] + PAS_chr2-2_0084_OG_M1_M8 [Golgi]. PAS_chr2-2_0084_OG_M1_M8_COPII_common_ERGLA_Ypt1p_Uso1p_bug1p_Bet3p_Bet5p_Trs20p_Trs23p_Trs31p_Trs33p COPII fusion, no gene assigned.
- 2 H2O [cytoplasm] + 2 GTP [cytoplasm] + PAS_chr2-2_0084_OG_M1_M8_GNG_G4_GOG_G1_mature [Golgi] => 2 H+ [cytoplasm] + 2 Phosphate [cytoplasm] + 2 GDP [cytoplasm] + PAS_chr2-2_0084_OG_M1_M8_GNG_G4_GOG_G1_mature_COPI_G1 [cytoplasm]. PAS chr2-2 0084 OG M1 M8 GNG G4 GOG G1 mature GLER COPI formation Arf1p Gea2p Rer1p Erd2p Cop1p Sec26p Sec27p Sec21p Ret2p Sec28p Ret3p, no gene assigned.
- PAS_chr2-2_0084_OG_M1_M8_GNG_G4_GOG_G1_mature_COPI_G1 [cytoplasm] => PAS_chr2-2_0084_mature [endoplasmic reticulum]. PAS chr2-2 0084 OG M1 M8 GNG G4 GOG G1 mature GLER COPI uncoating and fission Rer1p Ret2p Cop1p Sec27p Sec21p Bet1p, no gene assigned.
- PAS_chr2-2_0084_mature [endoplasmic reticulum] => PAS_chr2-2_0084_folding [endoplasmic reticulum membrane]. PAS_chr2-2_0084_OG_M1_M8_GNG_G4_GOG_G1_mature_GLER3_final demand, no gene assigned.
- PAS_chr2-2_0084_folding [endoplasmic reticulum membrane] => ALKPv_no_1_fwd_complex [cytoplasm]. ALKPv_no_1_fwd_complex_formation, no gene assigned.
- PAS_chr2-2_0084_folding [endoplasmic reticulum membrane] => AKP1_no_1_fwd_complex [cytoplasm]. AKP1_no_1_fwd_complex_formation, no gene assigned.
- 2 H2O [cytoplasm] + 2 ATP [cytoplasm] + PAS_chr2-2_0092_translocate_3 [cytoplasm] => 2 H+ [cytoplasm] + 2 Phosphate [cytoplasm] + 2 ADP [cytoplasm] + PAS_chr2-2_0092 [endoplasmic reticulum]. PAS_chr2-2_0092_Post_translation_PSTA_sec_BIP_NEFS_complex, no gene assigned.
- H2O [cytoplasm] + PAS_chr2-2_0092_translocate_3 [cytoplasm] => PAS_chr2-2_0092 [endoplasmic reticulum] + PAS_chr2-2_0092_sp [endoplasmic reticulum]. PAS_chr2-2_0092_Signal peptidase, no gene assigned.
- PAS_chr2-2_0092_sp [endoplasmic reticulum] => PAS_chr2-2_0092_sp [cytoplasm]. PAS_chr2-2_0092_export sp to cytosol, no gene assigned.
- 8 Ubiquitin_for_Transfer [cytoplasm] + PAS_chr2-2_0092_misf_G5 [endoplasmic reticulum] => 8 Ubiquitin [cytoplasm] + PAS_chr2-2_0092_misf_G6 [cytoplasm]. PAS_chr2-2_0092_Survaliancecplx formation of misfoled protein_Yos9p_Hrd1p_Hrd3p, no gene assigned.
- PAS_chr2-2_0092_COP_coated [endoplasmic reticulum] => PAS_chr2-2_0092_COP_coated [cytoplasm]. PAS_chr2-2_0092_COPII_common_ERGLA_Sec12p_Sar1p_Sec23p_Sec24p_Erv29p COPII formation, no gene assigned.
- H2O [cytoplasm] + GTP [cytoplasm] + PAS_chr2-2_0092_COP_coated [cytoplasm] => H+ [cytoplasm] + Phosphate [cytoplasm] + GDP [cytoplasm] + PAS_chr2-2_0092 [Golgi]. PAS_chr2-2_0092_COPII_common_ERGLA_Ypt1p_Uso1p_Bet3p_Bet5p_Trs20p_Trs23p_Trs31p_Trs33p COPII fusion, no gene assigned.
- PAS_chr2-2_0092_mature [Golgi] => PAS_chr2-2_0092_folding [mitochondrion]. PAS chr2-2 0092 mature transportFromGolgiToOthercompartment, no gene assigned.
- 26 H2O [cytoplasm] + 26 ATP [cytoplasm] + PAS_chr2-2_0094_translocate_3 [cytoplasm] => 26 H+ [cytoplasm] + 26 Phosphate [cytoplasm] + 26 ADP [cytoplasm] + PAS_chr2-2_0094 [endoplasmic reticulum]. PAS_chr2-2_0094_Post_translation_PSTA_sec_BIP_NEFS_complex, no gene assigned.
- H2O [cytoplasm] + PAS_chr2-2_0094_translocate_3 [cytoplasm] => PAS_chr2-2_0094 [endoplasmic reticulum] + PAS_chr2-2_0094_sp [endoplasmic reticulum]. PAS_chr2-2_0094_Signal peptidase, no gene assigned.
- PAS_chr2-2_0094_sp [endoplasmic reticulum] => PAS_chr2-2_0094_sp [cytoplasm]. PAS_chr2-2_0094_export sp to cytosol, no gene assigned.
- 8 Ubiquitin_for_Transfer [cytoplasm] + PAS_chr2-2_0094_OG_M1_misf_G5 [endoplasmic reticulum] => 8 Ubiquitin [cytoplasm] + PAS_chr2-2_0094_OG_M1_misf_G6 [cytoplasm]. PAS_chr2-2_0094_OG_M1_Survaliancecplx formation of misfoled protein_Yos9p_Hrd1p_Hrd3p, no gene assigned.
- PAS_chr2-2_0094_OG_M1_misf_G6 [cytoplasm] => 2 D-Mannose [endoplasmic reticulum] + PAS_chr2-2_0094_misfolding [cytoplasm]. PAS chr2-2 0094 OG M1 ERAD sec Dsk2p Rad23p Png1p Uba1p complex, no gene assigned.
- PAS_chr2-2_0094_OG_M1_COP_coated [endoplasmic reticulum] => PAS_chr2-2_0094_OG_M1_COP_coated [cytoplasm]. PAS_chr2-2_0094_OG_M1_COPII_common_ERGLA_Sec12p_Sar1p_Sec23p_Sec24p_Erv29p COPII formation, no gene assigned.
- H2O [cytoplasm] + GTP [cytoplasm] + PAS_chr2-2_0094_OG_M1_COP_coated [cytoplasm] => H+ [cytoplasm] + Phosphate [cytoplasm] + GDP [cytoplasm] + PAS_chr2-2_0094_OG_M1 [Golgi]. PAS_chr2-2_0094_OG_M1_COPII_common_ERGLA_Ypt1p_Uso1p_bug1p_Bet3p_Bet5p_Trs20p_Trs23p_Trs31p_Trs33p COPII fusion, no gene assigned.
- PAS_chr2-2_0094_OG_M1_GOG_G1_mature [Golgi] => PAS_chr2-2_0094_folding [Golgi membrane]. PAS chr2-2 0094 OG M1 GOG G1 mature transportFromGolgiToOthercompartment, no gene assigned.
- PAS_chr2-2_0094_folding [Golgi membrane] => CHTNS_no_2_fwd_complex [cytoplasm]. CHTNS_no_2_fwd_complex_formation, no gene assigned.
- 17 H2O [cytoplasm] + 17 ATP [cytoplasm] + PAS_chr2-2_0101_translocate_3 [cytoplasm] => 17 H+ [cytoplasm] + 17 Phosphate [cytoplasm] + 17 ADP [cytoplasm] + PAS_chr2-2_0101 [endoplasmic reticulum]. PAS_chr2-2_0101_Post_translation_PSTA_sec_BIP_NEFS_complex, no gene assigned.
- H2O [cytoplasm] + PAS_chr2-2_0101_translocate_3 [cytoplasm] => PAS_chr2-2_0101 [endoplasmic reticulum] + PAS_chr2-2_0101_sp [endoplasmic reticulum]. PAS_chr2-2_0101_Signal peptidase, no gene assigned.
- PAS_chr2-2_0101_sp [endoplasmic reticulum] => PAS_chr2-2_0101_sp [cytoplasm]. PAS_chr2-2_0101_export sp to cytosol, no gene assigned.
- 8 Ubiquitin_for_Transfer [cytoplasm] + PAS_chr2-2_0101_misf_G5 [endoplasmic reticulum] => 8 Ubiquitin [cytoplasm] + PAS_chr2-2_0101_misf_G6 [cytoplasm]. PAS_chr2-2_0101_Survaliancecplx formation of misfoled protein_Yos9p_Hrd1p_Hrd3p, no gene assigned.
- PAS_chr2-2_0101_COP_coated [endoplasmic reticulum] => PAS_chr2-2_0101_COP_coated [cytoplasm]. PAS_chr2-2_0101_COPII_common_ERGLA_Sec12p_Sar1p_Sec23p_Sec24p_Erv29p COPII formation, no gene assigned.
- H2O [cytoplasm] + GTP [cytoplasm] + PAS_chr2-2_0101_COP_coated [cytoplasm] => H+ [cytoplasm] + Phosphate [cytoplasm] + GDP [cytoplasm] + PAS_chr2-2_0101 [Golgi]. PAS_chr2-2_0101_COPII_common_ERGLA_Ypt1p_Uso1p_bug1p_Bet3p_Bet5p_Trs20p_Trs23p_Trs31p_Trs33p COPII fusion, no gene assigned.
- H2O [cytoplasm] + GTP [cytoplasm] + PAS_chr2-2_0101_mature [Golgi] => H+ [cytoplasm] + Phosphate [cytoplasm] + GDP [cytoplasm] + PAS_chr2-2_0101_folding [cell envelope]. PAS chr2-2 0101 mature LDSV Arf1p Sec3p Sec5p Sec6p Sec8p Sec10p Sec15p Exo70p Exo84p Sec4p Chc1p Clc1p, no gene assigned.
- PAS_chr2-2_0101_folding [cell envelope] => PTRCtex2_no_1_fwd_complex [cytoplasm]. PTRCtex2_no_1_fwd_complex_formation, no gene assigned.
- PAS_chr2-2_0101_folding [cell envelope] => SPMDtex2_no_1_fwd_complex [cytoplasm]. SPMDtex2_no_1_fwd_complex_formation, no gene assigned.
- PAS_chr2-2_0104_peptide [cytoplasm] => PAS_chr2-2_0104_peptide [nucleus]. Importing PAS_chr2-2_0104 into n, no gene assigned.
- PAS_chr2-2_0104_subunit [nucleus] => PAS_chr2-2_0104_subunit [cytoplasm]. export PAS_chr2-2_0104 subunit from n, no gene assigned.
- PAS_chr2-2_0104_subunit [nucleus] => PAS_chr2-2_0104_subunit [cytoplasm]. export PAS_chr2-2_0104 subunit from n, no gene assigned.
- H2O [cytoplasm] + PAS_chr2-2_0105_translocate_3 [cytoplasm] => PAS_chr2-2_0105 [endoplasmic reticulum] + PAS_chr2-2_0105_sp [endoplasmic reticulum]. PAS_chr2-2_0105 Signal peptidase, no gene assigned.
- PAS_chr2-2_0105_sp [endoplasmic reticulum] => PAS_chr2-2_0105_sp [cytoplasm]. PAS_chr2-2_0105_export sp to cytosol, no gene assigned.
- 8 Ubiquitin_for_Transfer [cytoplasm] + PAS_chr2-2_0105_OG_M1_misf_G5 [endoplasmic reticulum] => 8 Ubiquitin [cytoplasm] + PAS_chr2-2_0105_OG_M1_misf_G6 [cytoplasm]. PAS_chr2-2_0105_OG_M1_Survaliancecplx formation of misfoled protein_Yos9p_Hrd1p_Hrd3p, no gene assigned.
- PAS_chr2-2_0105_OG_M1_misf_G6 [cytoplasm] => D-Mannose [endoplasmic reticulum] + PAS_chr2-2_0105_misfolding [cytoplasm]. PAS chr2-2 0105 OG M1 ERAD sec Dsk2p Rad23p Png1p Uba1p complex, no gene assigned.
- PAS_chr2-2_0105_OG_M1_COP_coated [endoplasmic reticulum] => PAS_chr2-2_0105_OG_M1_COP_coated [cytoplasm]. PAS_chr2-2_0105_OG_M1_COPII_common_ERGLA_Sec12p_Sar1p_Sec23p_Sec24p_Erv29p COPII formation, no gene assigned.
- H2O [cytoplasm] + GTP [cytoplasm] + PAS_chr2-2_0105_OG_M1_COP_coated [cytoplasm] => H+ [cytoplasm] + Phosphate [cytoplasm] + GDP [cytoplasm] + PAS_chr2-2_0105_OG_M1 [Golgi]. PAS_chr2-2_0105_OG_M1_COPII_common_ERGLA_Ypt1p_Uso1p_Bet3p_Bet5p_Trs20p_Trs23p_Trs31p_Trs33p COPII fusion, no gene assigned.
- 8 H2O [cytoplasm] + 8 ATP [cytoplasm] + PAS_chr2-2_0107_translocate_3 [cytoplasm] => 8 H+ [cytoplasm] + 8 Phosphate [cytoplasm] + 8 ADP [cytoplasm] + PAS_chr2-2_0107 [endoplasmic reticulum]. PAS_chr2-2_0107_Post_translation_PSTA_sec_BIP_NEFS_complex, no gene assigned.
- H2O [cytoplasm] + PAS_chr2-2_0107_translocate_3 [cytoplasm] => PAS_chr2-2_0107 [endoplasmic reticulum] + PAS_chr2-2_0107_sp [endoplasmic reticulum]. PAS_chr2-2_0107_Signal peptidase, no gene assigned.
- PAS_chr2-2_0107_sp [endoplasmic reticulum] => PAS_chr2-2_0107_sp [cytoplasm]. PAS_chr2-2_0107_export sp to cytosol, no gene assigned.
- 8 Ubiquitin_for_Transfer [cytoplasm] + PAS_chr2-2_0107_M9_misf_G5 [endoplasmic reticulum] => 8 Ubiquitin [cytoplasm] + PAS_chr2-2_0107_M9_misf_G6 [cytoplasm]. PAS_chr2-2_0107_M9_Survaliancecplx formation of misfoled protein_Yos9p_Hrd1p_Hrd3p, no gene assigned.
- PAS_chr2-2_0107_M9_misf_G6 [cytoplasm] => 2 N-Acetyl-D-glucosamine 1-phosphate [cytoplasm] + 7 D-Mannose [endoplasmic reticulum] + PAS_chr2-2_0107_misfolding [cytoplasm]. PAS chr2-2 0107 M9 ERAD sec Dsk2p Rad23p Png1p Uba1p complex, no gene assigned.
- PAS_chr2-2_0107_M8_COP_coated [endoplasmic reticulum] => PAS_chr2-2_0107_M8_COP_coated [cytoplasm]. PAS_chr2-2_0107_M8_COPII_common_ERGLA_Sec12p_Sar1p_Sec23p_Sec24p_Erv29p COPII formation, no gene assigned.
- H2O [cytoplasm] + GTP [cytoplasm] + PAS_chr2-2_0107_M8_COP_coated [cytoplasm] => H+ [cytoplasm] + Phosphate [cytoplasm] + GDP [cytoplasm] + PAS_chr2-2_0107_M8 [Golgi]. PAS_chr2-2_0107_M8_COPII_common_ERGLA_Ypt1p_Uso1p_Bet3p_Bet5p_Trs20p_Trs23p_Trs31p_Trs33p COPII fusion, no gene assigned.
- H2O [cytoplasm] + GTP [cytoplasm] + PAS_chr2-2_0107_M8_GNG_G4_mature [Golgi] => H+ [cytoplasm] + Phosphate [cytoplasm] + GDP [cytoplasm] + PAS_chr2-2_0107_M8_GNG_G4_mature [cell envelope]. PAS chr2-2 0107 M8 GNG G4 mature HDSVI Arf1p Pep12p Swa2p Chc1p Clc1p Apl4p Apl2p Apm1p Aps1p, no gene assigned.
- H2O [cytoplasm] + GTP [cytoplasm] + PAS_chr2-2_0107_M8_GNG_G4_mature [cell envelope] => H+ [cytoplasm] + Phosphate [cytoplasm] + GDP [cytoplasm] + PAS_chr2-2_0107_folding [extracellular]. PAS chr2-2 0107 M8 GNG G4 mature HDSVII Vps1p Chc1p Clc1p, no gene assigned.
- PAS_chr2-2_0107_folding [extracellular] => FACOAE140_no_1_fwd_complex [cytoplasm]. FACOAE140_no_1_fwd_complex_formation, no gene assigned.
- PAS_chr2-2_0107_folding [extracellular] => FACOAE160_no_1_fwd_complex [cytoplasm]. FACOAE160_no_1_fwd_complex_formation, no gene assigned.
- PAS_chr2-2_0107_folding [extracellular] => FACOAE180_no_1_fwd_complex [cytoplasm]. FACOAE180_no_1_fwd_complex_formation, no gene assigned.
- PAS_chr2-2_0111_peptide [cytoplasm] => PAS_chr2-2_0111_peptide [mitochondrion]. Importing PAS_chr2-2_0111 into m, no gene assigned.
- PAS_chr2-2_0111_subunit [mitochondrion] => PAS_chr2-2_0111_subunit [cytoplasm]. export PAS_chr2-2_0111 subunit from m, no gene assigned.
- PAS_chr2-2_0111_subunit [mitochondrion] => PAS_chr2-2_0111_subunit [cytoplasm]. export PAS_chr2-2_0111 subunit from m, no gene assigned.
- PAS_chr2-2_0119_peptide [cytoplasm] => PAS_chr2-2_0119_peptide [mitochondrion]. Importing PAS_chr2-2_0119 into m, no gene assigned.
- PAS_chr2-2_0119_subunit [mitochondrion] => PAS_chr2-2_0119_subunit [cytoplasm]. export PAS_chr2-2_0119 subunit from m, no gene assigned.
- PAS_chr2-2_0119_subunit [mitochondrion] => PAS_chr2-2_0119_subunit [cytoplasm]. export PAS_chr2-2_0119 subunit from m, no gene assigned.
- 10 H2O [cytoplasm] + 10 ATP [cytoplasm] + PAS_chr2-2_0125_translocate_3 [cytoplasm] => 10 H+ [cytoplasm] + 10 Phosphate [cytoplasm] + 10 ADP [cytoplasm] + PAS_chr2-2_0125 [endoplasmic reticulum]. PAS_chr2-2_0125_Post_translation_PSTA_sec_BIP_NEFS_complex, no gene assigned.
- H2O [cytoplasm] + PAS_chr2-2_0125_translocate_3 [cytoplasm] => PAS_chr2-2_0125 [endoplasmic reticulum] + PAS_chr2-2_0125_sp [endoplasmic reticulum]. PAS_chr2-2_0125_Signal peptidase, no gene assigned.
- PAS_chr2-2_0125_sp [endoplasmic reticulum] => PAS_chr2-2_0125_sp [cytoplasm]. PAS_chr2-2_0125_export sp to cytosol, no gene assigned.
- 8 Ubiquitin_for_Transfer [cytoplasm] + PAS_chr2-2_0125_OG_M1_misf_G5 [endoplasmic reticulum] => 8 Ubiquitin [cytoplasm] + PAS_chr2-2_0125_OG_M1_misf_G6 [cytoplasm]. PAS_chr2-2_0125_OG_M1_Survaliancecplx formation of misfoled protein_Yos9p_Hrd1p_Hrd3p, no gene assigned.
- PAS_chr2-2_0125_OG_M1_misf_G6 [cytoplasm] => D-Mannose [endoplasmic reticulum] + PAS_chr2-2_0125_misfolding [cytoplasm]. PAS chr2-2 0125 OG M1 ERAD sec Dsk2p Rad23p Png1p Uba1p complex, no gene assigned.
- PAS_chr2-2_0125_OG_M1_COP_coated [endoplasmic reticulum] => PAS_chr2-2_0125_OG_M1_COP_coated [cytoplasm]. PAS_chr2-2_0125_OG_M1_COPII_common_ERGLA_Sec12p_Sar1p_Sec23p_Sec24p_Erv29p COPII formation, no gene assigned.
- H2O [cytoplasm] + GTP [cytoplasm] + PAS_chr2-2_0125_OG_M1_COP_coated [cytoplasm] => H+ [cytoplasm] + Phosphate [cytoplasm] + GDP [cytoplasm] + PAS_chr2-2_0125_OG_M1 [Golgi]. PAS_chr2-2_0125_OG_M1_COPII_common_ERGLA_Ypt1p_Uso1p_bug1p_Bet3p_Bet5p_Trs20p_Trs23p_Trs31p_Trs33p COPII fusion, no gene assigned.
- PAS_chr2-2_0125_OG_M1_GOG_G1_mature [Golgi] => PAS_chr2-2_0125_folding [Golgi membrane]. PAS chr2-2 0125 OG M1 GOG G1 mature transportFromGolgiToOthercompartment, no gene assigned.
- PAS_chr2-2_0125_folding [Golgi membrane] => BMTer_no_7_fwd_complex [cytoplasm]. BMTer_no_7_fwd_complex_formation, no gene assigned.
- PAS_chr2-2_0125_folding [Golgi membrane] => H6MTer_no_7_fwd_complex [cytoplasm]. H6MTer_no_7_fwd_complex_formation, no gene assigned.
- PAS_chr2-2_0125_folding [Golgi membrane] => H6MTer_no_7_rvs_complex [cytoplasm]. H6MTer_no_7_rvs_complex_formation, no gene assigned.
- PAS_chr2-2_0125_folding [Golgi membrane] => H6MTg_no_1_fwd_complex [cytoplasm]. H6MTg_no_1_fwd_complex_formation, no gene assigned.
- PAS_chr2-2_0125_folding [Golgi membrane] => H6MTg_no_1_rvs_complex [cytoplasm]. H6MTg_no_1_rvs_complex_formation, no gene assigned.
- PAS_chr3_0620_folding [endoplasmic reticulum membrane] + PAS_chr2-2_0125_folding [Golgi membrane] + PAS_chr4_0103_folding [endoplasmic reticulum membrane] + PAS_chr3_0515_folding [endoplasmic reticulum membrane] + PAS_chr2-2_0185_folding [endoplasmic reticulum membrane] => sec_MPoLII_complex [Golgi membrane]. sec_MPoLII_complex_formation, no gene assigned.
- PAS_chr2-2_0127_peptide [cytoplasm] => PAS_chr2-2_0127_peptide [mitochondrion]. Importing PAS_chr2-2_0127 into m, no gene assigned.
- PAS_chr2-2_0127_subunit [mitochondrion] => PAS_chr2-2_0127_subunit [cytoplasm]. export PAS_chr2-2_0127 subunit from m, no gene assigned.
- PAS_chr2-2_0127_subunit [mitochondrion] => PAS_chr2-2_0127_subunit [cytoplasm]. export PAS_chr2-2_0127 subunit from m, no gene assigned.
- PAS_chr2-2_0131_peptide [cytoplasm] => PAS_chr2-2_0131_peptide [peroxisome]. Importing PAS_chr2-2_0131 into p, no gene assigned.
- PAS_chr2-2_0131_subunit [peroxisome] => PAS_chr2-2_0131_subunit [cytoplasm]. export PAS_chr2-2_0131 subunit from p, no gene assigned.
- PAS_chr2-2_0131_subunit [peroxisome] => PAS_chr2-2_0131_subunit [cytoplasm]. export PAS_chr2-2_0131 subunit from p, no gene assigned.
- PAS_chr2-2_0149_peptide [cytoplasm] => PAS_chr2-2_0149_peptide [nucleus]. Importing PAS_chr2-2_0149 into n, no gene assigned.
- PAS_chr2-2_0149_subunit [nucleus] => PAS_chr2-2_0149_subunit [cytoplasm]. export PAS_chr2-2_0149 subunit from n, no gene assigned.
- PAS_chr2-2_0149_subunit [nucleus] => PAS_chr2-2_0149_subunit [cytoplasm]. export PAS_chr2-2_0149 subunit from n, no gene assigned.
- 12 H2O [cytoplasm] + 12 ATP [cytoplasm] + PAS_chr2-2_0160_translocate_3 [cytoplasm] => 12 H+ [cytoplasm] + 12 Phosphate [cytoplasm] + 12 ADP [cytoplasm] + PAS_chr2-2_0160 [endoplasmic reticulum]. PAS_chr2-2_0160_Post_translation_PSTA_sec_BIP_NEFS_complex, no gene assigned.
- H2O [cytoplasm] + PAS_chr2-2_0160_translocate_3 [cytoplasm] => PAS_chr2-2_0160 [endoplasmic reticulum] + PAS_chr2-2_0160_sp [endoplasmic reticulum]. PAS_chr2-2_0160_Signal peptidase, no gene assigned.
- PAS_chr2-2_0160_sp [endoplasmic reticulum] => PAS_chr2-2_0160_sp [cytoplasm]. PAS_chr2-2_0160_export sp to cytosol, no gene assigned.
- 8 Ubiquitin_for_Transfer [cytoplasm] + PAS_chr2-2_0160_GPI_G6_M9_misf_G5 [endoplasmic reticulum] => 8 Ubiquitin [cytoplasm] + PAS_chr2-2_0160_GPI_G6_M9_misf_G6 [cytoplasm]. PAS_chr2-2_0160_GPI_G6_M9_Survaliancecplx formation of misfoled protein_Yos9p_Hrd1p_Hrd3p, no gene assigned.
- PAS_chr2-2_0160_GPI_G6_M9_misf_G6 [cytoplasm] => 2 N-Acetyl-D-glucosamine 1-phosphate [cytoplasm] + 7 D-Mannose [endoplasmic reticulum] + PAS_chr2-2_0160_misfolding [cytoplasm]. PAS chr2-2 0160 GPI G6 M9 ERAD sec Dsk2p Rad23p Png1p Uba1p complex, no gene assigned.
- PAS_chr2-2_0160_GPI_G6_M8_GPI_G1_COP [endoplasmic reticulum] => PAS_chr2-2_0160_GPI_G6_M8_GPI_G2_COP [cytoplasm]. PAS_chr2-2_0160_GPI_G6_M8_COPII_GPI_ERGLB_Sec13p_Sec31p_Sec16p_Sed4p_Sec5p_Sec17p COPII formation, no gene assigned.
- H2O [cytoplasm] + GTP [cytoplasm] + PAS_chr2-2_0160_GPI_G6_M8_GPI_G2_COP [cytoplasm] => H+ [cytoplasm] + Phosphate [cytoplasm] + GDP [cytoplasm] + PAS_chr2-2_0160_GPI_G6_M8 [Golgi]. PAS_chr2-2_0160_GPI_G6_M8_COPII_GPI_ERGLB_Ypt1p_Uso1p_Bet3p_Bet5p_Trs20p_Trs23p_Trs31p_Trs33p_complex COPII fusion, no gene assigned.
- 4 H2O [cytoplasm] + 4 GTP [cytoplasm] + PAS_chr2-2_0160_GPI_G6_M8_GNG_G4_mature [Golgi] => 4 H+ [cytoplasm] + 4 Phosphate [cytoplasm] + 4 GDP [cytoplasm] + PAS_chr2-2_0160_folding [vacuolar membrane]. PAS_chr2-2_0160_GPI_G6_M8_GNG_G4_mature_Direct vacuol transit pathway_Apl6p_Aps3p_Apm3p_Apl5p_Vam3p_Clc1p_Chc1p_Arf1p_Swa2p_Vps1p, no gene assigned.
- PAS_chr2-2_0160_folding [vacuolar membrane] => GLUt7_no_1_fwd_complex [cytoplasm]. GLUt7_no_1_fwd_complex_formation, no gene assigned.
- PAS_chr2-2_0160_folding [vacuolar membrane] => ASPt7_no_1_fwd_complex [cytoplasm]. ASPt7_no_1_fwd_complex_formation, no gene assigned.
- PAS_chr2-2_0160_folding [vacuolar membrane] => GLNt7_no_4_fwd_complex [cytoplasm]. GLNt7_no_4_fwd_complex_formation, no gene assigned.
- PAS_chr2-2_0165_peptide [cytoplasm] => PAS_chr2-2_0165_peptide [mitochondrion]. Importing PAS_chr2-2_0165 into m, no gene assigned.
- PAS_chr2-2_0165_subunit [mitochondrion] => PAS_chr2-2_0165_subunit [cytoplasm]. export PAS_chr2-2_0165 subunit from m, no gene assigned.
- PAS_chr2-2_0165_subunit [mitochondrion] => PAS_chr2-2_0165_subunit [cytoplasm]. export PAS_chr2-2_0165 subunit from m, no gene assigned.
- PAS_chr2-2_0168_peptide [cytoplasm] => PAS_chr2-2_0168_peptide [mitochondrion]. Importing PAS_chr2-2_0168 into m, no gene assigned.
- PAS_chr2-2_0168_subunit [mitochondrion] => PAS_chr2-2_0168_subunit [cytoplasm]. export PAS_chr2-2_0168 subunit from m, no gene assigned.
- PAS_chr2-2_0168_subunit [mitochondrion] => PAS_chr2-2_0168_subunit [cytoplasm]. export PAS_chr2-2_0168 subunit from m, no gene assigned.
- 2 H2O [cytoplasm] + 2 ATP [cytoplasm] + PAS_chr2-2_0169_translocate_3 [cytoplasm] => 2 H+ [cytoplasm] + 2 Phosphate [cytoplasm] + 2 ADP [cytoplasm] + PAS_chr2-2_0169 [endoplasmic reticulum]. PAS_chr2-2_0169_Post_translation_PSTA_sec_BIP_NEFS_complex, no gene assigned.
- H2O [cytoplasm] + PAS_chr2-2_0169_translocate_3 [cytoplasm] => PAS_chr2-2_0169 [endoplasmic reticulum] + PAS_chr2-2_0169_sp [endoplasmic reticulum]. PAS_chr2-2_0169_Signal peptidase, no gene assigned.
- PAS_chr2-2_0169_sp [endoplasmic reticulum] => PAS_chr2-2_0169_sp [cytoplasm]. PAS_chr2-2_0169_export sp to cytosol, no gene assigned.
- 8 Ubiquitin_for_Transfer [cytoplasm] + PAS_chr2-2_0169_misf_G5 [endoplasmic reticulum] => 8 Ubiquitin [cytoplasm] + PAS_chr2-2_0169_misf_G6 [cytoplasm]. PAS_chr2-2_0169_Survaliancecplx formation of misfoled protein_Yos9p_Hrd1p_Hrd3p, no gene assigned.
- PAS_chr2-2_0169_COP_coated [endoplasmic reticulum] => PAS_chr2-2_0169_COP_coated [cytoplasm]. PAS_chr2-2_0169_COPII_common_ERGLA_Sec12p_Sar1p_Sec23p_Sec24p_Erv29p COPII formation, no gene assigned.
- H2O [cytoplasm] + GTP [cytoplasm] + PAS_chr2-2_0169_COP_coated [cytoplasm] => H+ [cytoplasm] + Phosphate [cytoplasm] + GDP [cytoplasm] + PAS_chr2-2_0169 [Golgi]. PAS_chr2-2_0169_COPII_common_ERGLA_Ypt1p_Uso1p_bug1p_Bet3p_Bet5p_Trs20p_Trs23p_Trs31p_Trs33p COPII fusion, no gene assigned.
- PAS_chr2-2_0169_mature [Golgi] => PAS_chr2-2_0169_folding [mitochondrion]. PAS chr2-2 0169 mature transportFromGolgiToOthercompartment, no gene assigned.
- 9 H2O [cytoplasm] + 9 ATP [cytoplasm] + PAS_chr2-2_0193_translocate_3 [cytoplasm] => 9 H+ [cytoplasm] + 9 Phosphate [cytoplasm] + 9 ADP [cytoplasm] + PAS_chr2-2_0193 [endoplasmic reticulum]. PAS_chr2-2_0193_Post_translation_PSTA_sec_BIP_NEFS_complex, no gene assigned.
- H2O [cytoplasm] + PAS_chr2-2_0193_translocate_3 [cytoplasm] => PAS_chr2-2_0193 [endoplasmic reticulum] + PAS_chr2-2_0193_sp [endoplasmic reticulum]. PAS_chr2-2_0193_Signal peptidase, no gene assigned.
- PAS_chr2-2_0193_sp [endoplasmic reticulum] => PAS_chr2-2_0193_sp [cytoplasm]. PAS_chr2-2_0193_export sp to cytosol, no gene assigned.
- 8 Ubiquitin_for_Transfer [cytoplasm] + PAS_chr2-2_0193_M9_misf_G5 [endoplasmic reticulum] => 8 Ubiquitin [cytoplasm] + PAS_chr2-2_0193_M9_misf_G6 [cytoplasm]. PAS chr2-2 0193 M9 ERADM sec Sbh1p Sss1p Ssh1p Cdc48p Ubx2p Ufd1p Npl4p complex, no gene assigned.
- PAS_chr2-2_0193_M9_misf_G6 [cytoplasm] => 4 N-Acetyl-D-glucosamine 1-phosphate [cytoplasm] + 14 D-Mannose [endoplasmic reticulum] + PAS_chr2-2_0193_misfolding [cytoplasm]. PAS chr2-2 0193 M9 ERAD sec Dsk2p Rad23p Png1p Uba1p complex, no gene assigned.
- PAS_chr2-2_0193_M8_COP_coated [endoplasmic reticulum] => PAS_chr2-2_0193_M8_COP_coated [cytoplasm]. PAS_chr2-2_0193_M8_COPII_common_ERGLA_Sec12p_Sar1p_Sec23p_Sec24p_Erv29p COPII formation, no gene assigned.
- H2O [cytoplasm] + GTP [cytoplasm] + PAS_chr2-2_0193_M8_COP_coated [cytoplasm] => H+ [cytoplasm] + Phosphate [cytoplasm] + GDP [cytoplasm] + PAS_chr2-2_0193_M8 [Golgi]. PAS_chr2-2_0193_M8_COPII_common_ERGLA_Ypt1p_Uso1p_bug1p_Bet3p_Bet5p_Trs20p_Trs23p_Trs31p_Trs33p COPII fusion, no gene assigned.
- 2 H2O [cytoplasm] + 2 GTP [cytoplasm] + PAS_chr2-2_0193_M8_GNG_G4_mature [Golgi] => 2 H+ [cytoplasm] + 2 Phosphate [cytoplasm] + 2 GDP [cytoplasm] + PAS_chr2-2_0193_M8_GNG_G4_mature_COPI_G1 [cytoplasm]. PAS chr2-2 0193 M8 GNG G4 mature GLER COPI formation Arf1p Gea2p Rer1p Erd2p Cop1p Sec26p Sec27p Sec21p Ret2p Sec28p Ret3p, no gene assigned.
- PAS_chr2-2_0193_M8_GNG_G4_mature_COPI_G1 [cytoplasm] => PAS_chr2-2_0193_mature [endoplasmic reticulum]. PAS chr2-2 0193 M8 GNG G4 mature GLER COPI uncoating and fission Rer1p Ret2p Cop1p Sec27p Sec21p Bet1p, no gene assigned.
- PAS_chr2-2_0193_mature [endoplasmic reticulum] => PAS_chr2-2_0193_folding [endoplasmic reticulum membrane]. PAS_chr2-2_0193_M8_GNG_G4_mature_GLER3_final demand, no gene assigned.
- PAS_chr2-2_0193_folding [endoplasmic reticulum membrane] => CERS116_no_1_fwd_complex [cytoplasm]. CERS116_no_1_fwd_complex_formation, no gene assigned.
- PAS_chr2-2_0193_folding [endoplasmic reticulum membrane] => CERS118_no_1_fwd_complex [cytoplasm]. CERS118_no_1_fwd_complex_formation, no gene assigned.
- PAS_chr2-2_0193_folding [endoplasmic reticulum membrane] => CERS124_no_2_fwd_complex [cytoplasm]. CERS124_no_2_fwd_complex_formation, no gene assigned.
- PAS_chr2-2_0193_folding [endoplasmic reticulum membrane] => CERS126_no_2_fwd_complex [cytoplasm]. CERS126_no_2_fwd_complex_formation, no gene assigned.
- PAS_chr2-2_0193_folding [endoplasmic reticulum membrane] => CERS224_no_2_fwd_complex [cytoplasm]. CERS224_no_2_fwd_complex_formation, no gene assigned.
- PAS_chr2-2_0193_folding [endoplasmic reticulum membrane] => CERS226_no_2_fwd_complex [cytoplasm]. CERS226_no_2_fwd_complex_formation, no gene assigned.
- 13 H2O [cytoplasm] + 13 ATP [cytoplasm] + PAS_chr2-2_0201_translocate_3 [cytoplasm] => 13 H+ [cytoplasm] + 13 Phosphate [cytoplasm] + 13 ADP [cytoplasm] + PAS_chr2-2_0201 [endoplasmic reticulum]. PAS_chr2-2_0201_Post_translation_PSTA_sec_BIP_NEFS_complex, no gene assigned.
- H2O [cytoplasm] + PAS_chr2-2_0201_translocate_3 [cytoplasm] => PAS_chr2-2_0201 [endoplasmic reticulum] + PAS_chr2-2_0201_sp [endoplasmic reticulum]. PAS_chr2-2_0201_Signal peptidase, no gene assigned.
- PAS_chr2-2_0201_sp [endoplasmic reticulum] => PAS_chr2-2_0201_sp [cytoplasm]. PAS_chr2-2_0201_export sp to cytosol, no gene assigned.
- 8 Ubiquitin_for_Transfer [cytoplasm] + PAS_chr2-2_0201_M9_misf_G5 [endoplasmic reticulum] => 8 Ubiquitin [cytoplasm] + PAS_chr2-2_0201_M9_misf_G6 [cytoplasm]. PAS_chr2-2_0201_M9_Survaliancecplx formation of misfoled protein_Yos9p_Hrd1p_Hrd3p, no gene assigned.
- PAS_chr2-2_0201_M9_misf_G6 [cytoplasm] => 4 N-Acetyl-D-glucosamine 1-phosphate [cytoplasm] + 14 D-Mannose [endoplasmic reticulum] + PAS_chr2-2_0201_misfolding [cytoplasm]. PAS chr2-2 0201 M9 ERAD sec Dsk2p Rad23p Png1p Uba1p complex, no gene assigned.